One subsystem of AGORA2 Romboutsia nov ERR1022466, a genome-scale metabolic model of Romboutsia nov ERR1022466, version 2.01: 5 reactions and 11 genes.

1. Alanine Racemase, EC 5.1.1.1
   L-alanine ⇌ D-alanine  (cytosol)
   Genes: ERR1022466.contigs.RAST.CDS.635 or ERR1022466.contigs.RAST.CDS.3114

2. D-alanine--D-alanine ligase (EC 6.3.2.4)
   2 D-alanine + ATP → ADP + D-Alanyl-D-alanine + H+ + phosphate  (cytosol)

3. asparagine synthetase, EC 6.3.1.1
   L-aspartate + ATP + Ammonium → AMP + L-asparagine + H+ + Diphosphate  (cytosol)
   Genes: ERR1022466.contigs.RAST.CDS.1313

4. L-Asparagine Amidohydrolase / Cyanoamino Acid Metabolism / Nitrogen Metabolism Ec:3.5.1.1 Ec:3.5.1.38
   L-asparagine + H2O → L-aspartate + Ammonium  (cytosol)
   Genes: ERR1022466.contigs.RAST.CDS.1987

5. Aspartate Transaminase, EC 2.6.1.1
   2-Oxoglutarate + L-aspartate ⇌ L-glutamate + Oxaloacetate  (cytosol)
   Genes: ERR1022466.contigs.RAST.CDS.1568 or ERR1022466.contigs.RAST.CDS.263 or ERR1022466.contigs.RAST.CDS.3086 or ERR1022466.contigs.RAST.CDS.2294 or ERR1022466.contigs.RAST.CDS.1812 or ERR1022466.contigs.RAST.CDS.1503 or ERR1022466.contigs.RAST.CDS.566

Subsystem: Alanine and aspartate metabolism